Transport in an organism or community that the file does not name
Subsystem of P_melaninogenica (behzadk/ParaGEM), a genome-scale metabolic model of an organism or community that the file does not name. It holds 48 reactions and 18 genes.
The model file names no subsystems; reactions are grouped by the subsystem or pathway that their identifiers have in BiGG, VMH, KEGG or MetaCyc, so a group may be only a fragment of its pathway.

1. 2 Phosphoglycolate transport inout via proton symport
   H+ [extracellular space] + 2-Phosphoglycolate [extracellular space] <-> 2-Phosphoglycolate [cytosol] + H+ [cytosol]

2. L arabinitol transport via passive diffusion
   L Arabinitol [extracellular space] <-> L Arabinitol [cytosol]

3. Adenosine transport in via proton symport
   Adenosine [extracellular space] + H+ [extracellular space] -> Adenosine [cytosol] + H+ [cytosol]
   Genes: ADK96835_1

4. Cadmium transport out via ABC system, EC 3.6.3.46
   ATP [cytosol] + Cadmium [cytosol] + H2O [cytosol] -> ADP [cytosol] + H+ [cytosol] + Phosphate [cytosol] + Cadmium [extracellular space]
   Genes: ADK95377_1

5. Cadminum transport out via antiport
   Cadmium [cytosol] + H+ [extracellular space] + Potassium [extracellular space] -> H+ [cytosol] + Potassium [cytosol] + Cadmium [extracellular space]
   Genes: ADK96919_1

6. Choline sulfate transport in via ABC system
   ATP [cytosol] + H2O [cytosol] + Choline sulfate [extracellular space] -> ADP [cytosol] + H+ [cytosol] + Phosphate [cytosol] + Choline sulfate [cytosol]

7. Chromate transport out via proton antiport
   H+ [extracellular space] + Chromate [cytosol] -> H+ [cytosol] + Chromate [extracellular space]
   Genes: ADK95915_1

8. Copper export via ATPase, EC 3.6.3.4
   ATP [cytosol] + Cu2+ [cytosol] + H2O [cytosol] -> ADP [cytosol] + H+ [cytosol] + Phosphate [cytosol] + Cu2+ [extracellular space]
   Genes: ADK95218_1

9. Cys Gly transport in via symport
   Cys-Gly [extracellular space] + H+ [extracellular space] -> Cys-Gly [cytosol] + H+ [cytosol]

10. Cytidine transport in via proton symport
   Cytidine [extracellular space] + H+ [extracellular space] -> Cytidine [cytosol] + H+ [cytosol]
   Genes: ADK96835_1

11. D-alanine transport via proton symport
   D-Alanine [extracellular space] + H+ [extracellular space] <-> D-Alanine [cytosol] + H+ [cytosol]
   Genes: ADK95504_1 or ADK96863_1

12. Dodecanoate transport via proton symport
   Dodecanoate (n-C12:0) [periplasm] + H+ [periplasm] -> Dodecanoate (n-C12:0) [cytosol] + H+ [cytosol]

13. Iron (II) transport via ABC system
   ATP [cytosol] + H2O [cytosol] + Fe2+ [extracellular space] -> ADP [cytosol] + Fe2+ [cytosol] + H+ [cytosol] + Phosphate [cytosol]
   Genes: ADK95632_1 or ADK97382_1

14. Folate transport via proton simport
   H+ [extracellular space] + Folate [extracellular space] <-> H+ [cytosol] + Folate [cytosol]

15. Fumarate reversible transport via symport
   Fumarate [extracellular space] + H+ [extracellular space] <-> Fumarate [cytosol] + H+ [cytosol]
   Genes: ADK96125_1

16. D galactose transport in via proton symport
   D-Galactose [extracellular space] + H+ [extracellular space] -> D-Galactose [cytosol] + H+ [cytosol]
   Genes: ADK97188_1

17. D-galacturonate transport via proton symport, reversible
   D-Galacturonate [extracellular space] + H+ [extracellular space] <-> D-Galacturonate [cytosol] + H+ [cytosol]
   Genes: ADK96705_1

18. D-glucuronate transport via proton symport, reversible
   D-Glucuronate [extracellular space] + H+ [extracellular space] <-> D-Glucuronate [cytosol] + H+ [cytosol]
   Genes: ADK96705_1

19. Glucan transport via ATP transporter
   ATP [cytosol] + H2O [cytosol] + Beta-1,3/1,4-glucan (Barley, n=6, Glc beta1->3,4 Glc) [extracellular space] -> ADP [cytosol] + H+ [cytosol] + Phosphate [cytosol] + Beta-1,3/1,4-glucan (Barley, n=6, Glc beta1->3,4 Glc) [cytosol]

20. Glucan transport via ATP transporter
   ATP [cytosol] + H2O [cytosol] + Beta-1,3/1,4-glucan (Barley, n=4, Glc beta1->3,4 Glc) [extracellular space] -> ADP [cytosol] + H+ [cytosol] + Phosphate [cytosol] + Beta-1,3/1,4-glucan (Barley, n=4, Glc beta1->3,4 Glc) [cytosol]

21. L glutamate transport via proton symport  reversible
   L-Glutamate [extracellular space] + H+ [extracellular space] <-> L-Glutamate [cytosol] + H+ [cytosol]
   Genes: ADK96125_1

22. Hexadecanoate transport via proton symport
   H+ [periplasm] + Hexadecanoate (n-C16:0) [periplasm] -> H+ [cytosol] + Hexadecanoate (n-C16:0) [cytosol]
   Genes: ADK96133_1

23. L histidine reversible transport via proton symport
   H+ [extracellular space] + L-Histidine [extracellular space] <-> H+ [cytosol] + L-Histidine [cytosol]

24. Inosine transport in via proton symport
   H+ [extracellular space] + Inosine [extracellular space] -> H+ [cytosol] + Inosine [cytosol]
   Genes: ADK96835_1

25. Inositol transport in via proton symport
   H+ [extracellular space] + Myo-Inositol [extracellular space] <-> H+ [cytosol] + Myo-Inositol [cytosol]

26. Laminoribiose transport via ABC-transporter
   ATP [cytosol] + H2O [cytosol] + Laminaribiose [extracellular space] -> ADP [cytosol] + H+ [cytosol] + Phosphate [cytosol] + Laminaribiose [cytosol]

27. L malate reversible transport via proton symport
   H+ [extracellular space] + L-Malate [extracellular space] <-> H+ [cytosol] + L-Malate [cytosol]
   Genes: ADK96125_1

28. MALTHPabc
   ATP [cytosol] + H2O [cytosol] + Maltoheptaose [extracellular space] -> ADP [cytosol] + H+ [cytosol] + Maltoheptaose [cytosol] + Phosphate [cytosol]

29. MAN1P transport inout via proton symport
   H+ [extracellular space] + D-Mannose 1-phosphate [extracellular space] <-> H+ [cytosol] + D-Mannose 1-phosphate [cytosol]

30. Magnesium transport via ABC system, EC 3.6.3.2
   ATP [cytosol] + H2O [cytosol] + Magnesium [extracellular space] -> ADP [cytosol] + H+ [cytosol] + Magnesium [cytosol] + Phosphate [cytosol]
   Genes: ADK96129_1

31. Manganese transport in via proton symport
   H+ [extracellular space] + Mn2+ [extracellular space] -> H+ [cytosol] + Mn2+ [cytosol]
   Genes: ADK96659_1

32. Nickel transport via ABC system, EC 3.6.3.24
   ATP [cytosol] + H2O [cytosol] + Nickel [extracellular space] -> ADP [cytosol] + H+ [cytosol] + Nickel [cytosol] + Phosphate [cytosol]

33. PACt2r
   H+ [extracellular space] + Phenylacetic acid [extracellular space] <-> H+ [cytosol] + Phenylacetic acid [cytosol]

34. Phosphoenolpyruvate transport in via proton symport
   H+ [extracellular space] + Phosphoenolpyruvate [extracellular space] <-> H+ [cytosol] + Phosphoenolpyruvate [cytosol]

35. Galactitol transport via PEP:Pyr PTS
   Phosphoenolpyruvate [cytosol] + Galactitol [extracellular space] -> Galactitol 1-phosphate [cytosol] + Pyruvate [cytosol]

36. Phosphate transport in/out via three Na+ symporter
   3 Sodium [extracellular space] + Phosphate [extracellular space] -> 3 Sodium [cytosol] + Phosphate [cytosol]
   Genes: ADK95682_1

37. Sulfate transport in via proton symport
   H+ [extracellular space] + Sulfate [extracellular space] -> H+ [cytosol] + Sulfate [cytosol]
   Genes: ADK96473_1

38. Thymidine transport in via proton symport
   H+ [extracellular space] + Thymidine [extracellular space] -> H+ [cytosol] + Thymidine [cytosol]
   Genes: ADK96835_1

39. Thymine transport inout via proton symport
   H+ [extracellular space] + Thymine [extracellular space] <-> H+ [cytosol] + Thymine [cytosol]

40. L threonine reversible transport via proton symport
   H+ [extracellular space] + L-Threonine [extracellular space] <-> H+ [cytosol] + L-Threonine [cytosol]

41. Trehalose  transport via ABC system
   ATP [cytosol] + H2O [cytosol] + Trehalose [extracellular space] -> ADP [cytosol] + H+ [cytosol] + Phosphate [cytosol] + Trehalose [cytosol]

42. Tetradecanoate transport via proton symport
   H+ [extracellular space] + Tetradecanoate (n-C14:0) [extracellular space] -> H+ [cytosol] + Tetradecanoate (n-C14:0) [cytosol]

43. Tetradecanoate transport via proton symport
   H+ [periplasm] + Tetradecanoate (n-C14:0) [periplasm] -> H+ [cytosol] + Tetradecanoate (n-C14:0) [cytosol]

44. Xanthine transport in via proton symport
   H+ [extracellular space] + Xanthine [extracellular space] -> H+ [cytosol] + Xanthine [cytosol]
   Genes: ADK95389_1

45. Xylotriose ABC transport
   ATP [cytosol] + H2O [cytosol] + Xylotriose [extracellular space] -> ADP [cytosol] + H+ [cytosol] + Phosphate [cytosol] + Xylotriose [cytosol]

46. Oligo-xylan ABC transport
   ATP [cytosol] + H2O [cytosol] + Xylan (4 backbone units, 1 glcur side chain) [extracellular space] -> ADP [cytosol] + H+ [cytosol] + Phosphate [cytosol] + Xylan (4 backbone units, 1 glcur side chain) [cytosol]

47. Xylobiose ABC transport
   ATP [cytosol] + H2O [cytosol] + Xylobiose [extracellular space] -> ADP [cytosol] + H+ [cytosol] + Phosphate [cytosol] + Xylobiose [cytosol]

48. Zinc transport out via antiport
   Zinc [cytosol] + H+ [extracellular space] + Potassium [extracellular space] -> H+ [cytosol] + Potassium [cytosol] + Zinc [extracellular space]
   Genes: ADK96919_1

Genes: ADK96835_1, ADK95377_1, ADK96919_1, ADK95915_1, ADK95218_1, ADK95504_1, ADK96863_1, ADK95632_1, ADK97382_1, ADK96125_1, ADK97188_1, ADK96705_1, ADK96133_1, ADK96129_1, ADK96659_1, ADK95682_1, ADK96473_1, ADK95389_1